Model Exported from COBRA Toolbox (ZenglerLab/Thauera): Nucleotide Salvage Pathway
Organism: an organism or community that the file does not name
112 reactions and 35 genes.

- GDP + H2O => H+ + Phosphate + GMP in the unknownCompartment1. Nucleoside diphosphatase  GDP (EC 3.6.1.42, 3.6.1.5, 3.6.1.6), no gene assigned.
- GMP + H2O => Phosphate + Guanosine in the unknownCompartment1. 5'-nucleotidase (GMP) (EC 3.1.3.5), encoded by TMZ1T_RS14410.
- Phosphate + Guanosine <=> Guanine + Alpha-D-Ribose 1-phosphate in the unknownCompartment1. Purine-nucleoside phosphorylase (Guanosine) (EC 2.4.2.1, 2.4.2.15), encoded by TMZ1T_RS14995 and TMZ1T_RS12755.
- H+ + Guanine + H2O => Xanthine + Ammonium in the unknownCompartment1. Guanine deaminase (EC 3.5.4.3), encoded by TMZ1T_RS06550.
- Xanthine + NAD+ + H2O => H+ + Urate + NADH in the unknownCompartment1. Xanthine dehydrogenase (EC 1.17.1.4), encoded by TMZ1T_RS06570.
- Xanthosine + Phosphate <=> Xanthine + Alpha-D-Ribose 1-phosphate in the unknownCompartment1. Purine-nucleoside phosphorylase (Xanthosine) (EC 2.4.2.-, 2.4.2.1), encoded by TMZ1T_RS14995 and TMZ1T_RS12755.
- Phosphate + Adenosine <=> Adenine + Alpha-D-Ribose 1-phosphate in the unknownCompartment1. Purine-nucleoside phosphorylase (Adenosine) (EC 2.4.2.1), encoded by TMZ1T_RS14995 and TMZ1T_RS12755.
- H+ + H2O + Adenine => Ammonium + Hypoxanthine in the unknownCompartment1. Adenine deaminase (EC 3.5.4.2), encoded by TMZ1T_RS03145.
- NAD+ + H2O + Hypoxanthine => H+ + Xanthine + NADH in the unknownCompartment1. Hypoxanthine dehydrogenase (EC 1.17.1.4), encoded by TMZ1T_RS06570.
- Xanthine + 5-Phospho-alpha-D-ribose 1-diphosphate => Diphosphate + Xanthosine 5'-phosphate in the unknownCompartment1. Xanthine phosphoribosyltransferase (EC 2.4.2.22, 2.4.2.8), encoded by TMZ1T_RS11950.
- Xanthosine 5'-phosphate + H2O => Xanthosine + Phosphate in the unknownCompartment1. 5'-nucleotidase (XMP) (EC 3.1.3.5), encoded by TMZ1T_RS14410.
- Phosphate + Inosine <=> Hypoxanthine + Alpha-D-Ribose 1-phosphate in the unknownCompartment1. Purine-nucleoside phosphorylase (Inosine) (EC 2.4.2.1, 2.4.2.15), encoded by TMZ1T_RS14995 and TMZ1T_RS12755.
- Phosphate + Deoxyinosine <=> Hypoxanthine + 2-Deoxy-D-ribose 1-phosphate in the unknownCompartment1. Purine-nucleoside phosphorylase (Deoxyinosine) (EC 2.4.2.1, 2.4.2.4), encoded by TMZ1T_RS14995 and TMZ1T_RS12755.
- Phosphate + Deoxyguanosine <=> Guanine + 2-Deoxy-D-ribose 1-phosphate in the unknownCompartment1. Purine-nucleoside phosphorylase (Deoxyguanosine) (EC 2.4.2.1, 2.4.2.4), encoded by TMZ1T_RS14995 and TMZ1T_RS12755.
- Deoxyuridine + Phosphate <=> Uracil + 2-Deoxy-D-ribose 1-phosphate in the unknownCompartment1. Deoxyuridine phosphorylase (EC 2.4.2.1, 2.4.2.2, 2.4.2.3), encoded by TMZ1T_RS14995 and TMZ1T_RS12755.
- Phosphate + Deoxyadenosine <=> Adenine + 2-Deoxy-D-ribose 1-phosphate in the unknownCompartment1. Purine-nucleoside phosphorylase (Deoxyadenosine) (EC 2.4.2.1), encoded by TMZ1T_RS14995 and TMZ1T_RS12755.
- Phosphate + Thymidine <=> Thymine + 2-Deoxy-D-ribose 1-phosphate in the unknownCompartment1. Thymidine phosphorylase (EC 2.4.2.2, 2.4.2.4), encoded by TMZ1T_RS12755.
- Uracil + 5-Phospho-alpha-D-ribose 1-diphosphate => UMP + Diphosphate in the unknownCompartment1. Uracil phosphoribosyltransferase (EC 2.4.2.9), encoded by TMZ1T_RS03260.
- UMP + H2O => Phosphate + Uridine in the unknownCompartment1. 5'-nucleotidase (UMP) (EC 3.1.3.5), encoded by TMZ1T_RS14410.
- Phosphate + Uridine <=> Uracil + Alpha-D-Ribose 1-phosphate in the unknownCompartment1. Pyrimidine-nucleoside phosphorylase (uracil) (EC 2.4.2.2, 2.4.2.3), encoded by TMZ1T_RS12755.
- ATP + Uridine => H+ + UMP + ADP in the unknownCompartment1. Uridine kinase ATPUridine (EC 2.7.1.213, 2.7.1.48), no gene assigned.
- UMP + ATP <=> ADP + UDP in the unknownCompartment1. UMP kinase (EC 2.7.4.14, 2.7.4.22, 2.7.4.4), encoded by TMZ1T_RS10760.
- ATP + Guanosine => H+ + ADP + GMP in the unknownCompartment1. Guanosine kinase (EC 2.7.1.73), no gene assigned.
- ATP + GMP <=> ADP + GDP in the unknownCompartment1. Guanylate kinase (GMP:ATP) (EC 2.7.4.8), encoded by TMZ1T_RS19470.
- H2O + GTP => H+ + Diphosphate + GMP in the unknownCompartment1. Nucleoside triphosphate pyrophosphorylase (gtp) (EC 3.6.1.-, 3.6.1.8, 3.6.1.9), encoded by TMZ1T_RS17715.
- H2O + GTP => Inorganic triphosphate + Guanosine in the unknownCompartment1. Nucleoside triphosphate tripolyhydrolase, no gene assigned.
- ADP + Reduced thioredoxin => DADP + Oxidized thioredoxin + H2O in the unknownCompartment1. Ribonucleoside-diphosphate reductase (ADP) (EC 1.17.4.1), no gene assigned.
- DADP + ATP <=> ADP + DATP in the unknownCompartment1. Nucleoside-diphosphate kinase (ATP:dADP) (EC 2.7.4.6), encoded by TMZ1T_RS16400.
- ATP + DAMP <=> DADP + ADP in the unknownCompartment1. Deoxyadenylate kinase (EC 2.7.4.11, 2.7.4.13, 2.7.4.3), encoded by TMZ1T_RS15460.
- Reduced thioredoxin + UDP => DUDP + Oxidized thioredoxin + H2O in the unknownCompartment1. Ribonucleoside-diphosphate reductase (UDP) (EC 1.17.4.1), no gene assigned.
- ATP + DUDP <=> DUTP + ADP in the unknownCompartment1. Nucleoside-diphosphate kinase (ATP:dUDP) (EC 2.7.4.6), encoded by TMZ1T_RS16400.
- DUTP + H2O => H+ + Diphosphate + DUMP in the unknownCompartment1. DUTP diphosphatase (EC 3.6.1.-, 3.6.1.23, 3.6.1.9), encoded by TMZ1T_RS06150.
- 5,10-Methylenetetrahydrofolate + DUMP => DTMP + 7,8-Dihydrofolate in the unknownCompartment1. Thymidylate synthase (EC 2.1.1.45), encoded by TMZ1T_RS07845.
- DTMP + H2O => Phosphate + Thymidine in the unknownCompartment1. 5'-nucleotidase (dTMP) (EC 3.1.3.35, 3.1.3.5, 3.1.3.89), encoded by TMZ1T_RS14410.
- Thymidine + ATP => H+ + ADP + DTMP in the unknownCompartment1. Thymidine kinase (ATP:thymidine) (EC 2.7.1.145, 2.7.1.21), no gene assigned.
- ATP + DTMP <=> ADP + DTDP in the unknownCompartment1. DTMP kinase (EC 2.7.4.12, 2.7.4.13, 2.7.4.9), encoded by TMZ1T_RS11915.
- ATP + DTDP <=> ADP + DTTP in the unknownCompartment1. Nucleoside-diphosphate kinase (ATP:dTDP) (EC 2.7.4.6), encoded by TMZ1T_RS16400.
- DTTP + H2O => H+ + DTMP + Diphosphate in the unknownCompartment1. Nucleoside triphosphate pyrophosphorylase (dttp) (EC 3.6.1.19, 3.6.1.9), no gene assigned.
- Phosphoenolpyruvate + H+ + DTDP => DTTP + Pyruvate in the unknownCompartment1. RE2954, encoded by TMZ1T_RS06340 or TMZ1T_RS07330.
- H2O + DUMP => Deoxyuridine + Phosphate in the unknownCompartment1. 5'-nucleotidase (dUMP) (EC 3.1.3.5, 3.1.3.89), encoded by TMZ1T_RS14410.
- ATP + DUMP <=> ADP + DUDP in the unknownCompartment1. Uridylate kinase (dUMP) (EC 2.7.4.13, 2.7.4.4, 2.7.4.9), encoded by TMZ1T_RS10760.
- H2O + CMP => Phosphate + Cytidine in the unknownCompartment1. 5'-nucleotidase (CMP) (EC 3.1.3.5, 3.1.3.91), encoded by TMZ1T_RS14410.
- H2O + DAMP => Phosphate + Deoxyadenosine in the unknownCompartment1. 5'-nucleotidase (dAMP) (EC 3.1.3.5, 3.1.3.89), encoded by TMZ1T_RS14410.
- H+ + Deoxyadenosine + H2O => Ammonium + Deoxyinosine in the unknownCompartment1. Deoxyadenosine deaminase (EC 3.5.4.4), encoded by TMZ1T_RS03145.
- ATP + Deoxyinosine => H+ + DIMP C10H12N4O7P + ADP in the unknownCompartment1. Deoxyinosine kinase, encoded by TMZ1T_RS13190.
- DIMP C10H12N4O7P + H2O => Phosphate + Deoxyinosine in the unknownCompartment1. 5'-nucleotidase (dIMP), encoded by TMZ1T_RS14410.
- ATP + AMP <=> 2 ADP in the unknownCompartment1. Adenylate kinase (EC 2.7.4.3), encoded by TMZ1T_RS15460.
- ATP + CMP <=> ADP + CDP in the unknownCompartment1. Cytidylate kinase (CMP) (EC 2.7.4.14, 2.7.4.25), no gene assigned.
- Reduced thioredoxin + CDP => Oxidized thioredoxin + H2O + DCDP in the unknownCompartment1. Ribonucleoside-diphosphate reductase (CDP) (EC 1.17.4.1), no gene assigned.
- ATP + DCMP <=> ADP + DCDP in the unknownCompartment1. Cytidylate kinase (dCMP) (EC 2.7.4.13, 2.7.4.14, 2.7.4.25), no gene assigned.
- ATP + DCDP <=> ADP + DCTP in the unknownCompartment1. Nucleoside-diphosphate kinase (ATP:dCDP) (EC 2.7.4.6), encoded by TMZ1T_RS16400.
- DCTP + H2O => H+ + Diphosphate + DCMP in the unknownCompartment1. Nucleoside triphosphate pyrophosphorylase (dctp) (EC 3.6.1.12, 3.6.1.65, 3.6.1.9), encoded by TMZ1T_RS17715.
- DCMP + H2O => Phosphate + Deoxycytidine in the unknownCompartment1. 5'-nucleotidase (dCMP) (EC 3.1.3.5, 3.1.3.89), encoded by TMZ1T_RS14410.
- ATP + Deoxycytidine => H+ + ADP + DCMP in the unknownCompartment1. Deoxycytidine kinase (EC 2.7.1.145, 2.7.1.213, 2.7.1.74), no gene assigned.
- ATP + CDP <=> CTP + ADP in the unknownCompartment1. Nucleoside-diphosphate kinase (ATP:CDP) (EC 2.7.4.6), encoded by TMZ1T_RS16400.
- CTP + H2O => H+ + Diphosphate + CMP in the unknownCompartment1. Nucleoside triphosphate pyrophosphorylase (ctp) (EC 3.6.1.65, 3.6.1.8, 3.6.1.9), encoded by TMZ1T_RS17715.
- CTP + H2O => H+ + Phosphate + CDP in the unknownCompartment1. Nucleoside-triphosphatase (CTP) (EC 3.6.1.15, 3.6.1.5), no gene assigned.
- Glutaredoxin (reduced) + CDP => H2O + DCDP + Glutaredoxin (oxidized) in the unknownCompartment1. Ribonucleoside-diphosphate reductase (CDP) (glutaredoxin), no gene assigned.
- Phosphoenolpyruvate + H+ + CDP => CTP + Pyruvate in the unknownCompartment1. Pyruvate kinase(4) (EC 2.7.1.40), encoded by TMZ1T_RS06340 or TMZ1T_RS07330.
- 2 H+ + 2 Flavodoxin reduced + CTP => DCTP + H2O + 2 Flavodoxin semi oxidized in the unknownCompartment1. Ribonucleoside-triphosphate reductase (CTP) (flavodoxin), no gene assigned.
- CTP + Flavodoxin (reduced) - obsolete => DCTP + H2O + Flavodoxin (oxidized) - obsolete in the unknownCompartment1. Ribonucleoside-triphosphate reductase (CTP) (flavodoxin), no gene assigned.
- ATP + UDP <=> ADP + UTP in the unknownCompartment1. Nucleoside-diphosphate kinase (ATP:UDP) (EC 2.7.4.6), encoded by TMZ1T_RS16400.
- UTP + H2O => H+ + UMP + Diphosphate in the unknownCompartment1. Nucleoside triphosphate pyrophosphorylase (utp) (EC 3.6.1.8, 3.6.1.9), no gene assigned.
- 2 H+ + 2 Flavodoxin reduced + UTP => DUTP + H2O + 2 Flavodoxin semi oxidized in the unknownCompartment1. Ribonucleoside-triphosphate reductase (UTP) (flavodoxin), no gene assigned.
- UTP + Flavodoxin (reduced) - obsolete => DUTP + H2O + Flavodoxin (oxidized) - obsolete in the unknownCompartment1. Ribonucleoside-triphosphate reductase (UTP) (flavodoxin), no gene assigned.
- Ammonium + ATP + UTP => 2 H+ + CTP + ADP + Phosphate in the unknownCompartment1. CTP synthase NH3 (EC 6.3.4.2), encoded by TMZ1T_RS08210.
- ATP + GDP <=> ADP + GTP in the unknownCompartment1. Nucleoside-diphosphate kinase (ATP:GDP) (EC 2.7.4.6), encoded by TMZ1T_RS16400.
- H2O + AMP => Alpha-D-Ribose 5-phosphate + Adenine in the unknownCompartment1. AMP nucleosidase (EC 3.2.2.4), encoded by TMZ1T_RS00395.
- H2O + AMP => Phosphate + Adenosine in the unknownCompartment1. 5'-nucleotidase (AMP) (EC 3.1.3.5), encoded by TMZ1T_RS14410.
- H+ + Adenosine + H2O => Ammonium + Inosine in the unknownCompartment1. Adenosine deaminase (EC 3.5.4.4), encoded by TMZ1T_RS03145.
- ATP + Inosine => H+ + ADP + IMP in the unknownCompartment1. Insosine kinase (EC 2.7.1.73), no gene assigned.
- IMP + H2O => Phosphate + Inosine in the unknownCompartment1. 5'-nucleotidase (IMP) (EC 3.1.3.5, 3.1.3.99), encoded by TMZ1T_RS14410.
- ATP + Adenosine => H+ + ADP + AMP in the unknownCompartment1. Adenosine kinase (EC 2.7.1.20, 2.7.1.74), encoded by TMZ1T_RS16685.
- Adenosine + GTP => H+ + GDP + AMP in the unknownCompartment1. Adenosine kinase, encoded by TMZ1T_RS16685.
- H+ + ATP + Nicotinate D-ribonucleotide <=> Diphosphate + Deamino-NAD+ in the unknownCompartment1. Nicotinate-nucleotide adenylyltransferase (EC 2.7.7.1, 2.7.7.18), encoded by TMZ1T_RS18510.
- ATP + H2O => H+ + Diphosphate + AMP in the unknownCompartment1. Nucleoside triphosphate pyrophosphorylase (atp) (EC 3.6.1.8, 3.6.1.9), no gene assigned.
- H2O + GTP => H+ + Phosphate + GDP in the unknownCompartment1. Nucleoside-triphosphatase (GTP) (EC 3.6.1.15, 3.6.1.5, 3.6.5.1), no gene assigned.
- GTP + AMP <=> ADP + GDP in the unknownCompartment1. Adentylate kinase (GTP) (EC 2.7.4.10, 2.7.4.4), encoded by TMZ1T_RS15460.
- Glutaredoxin (reduced) + UDP => DUDP + H2O + Glutaredoxin (oxidized) in the unknownCompartment1. Ribonucleoside-diphosphate reductase (UDP) (glutaredoxin), no gene assigned.
- ADP + Glutaredoxin (reduced) => DADP + H2O + Glutaredoxin (oxidized) in the unknownCompartment1. Ribonucleoside-diphosphate reductase (ADP) (glutaredoxin), no gene assigned.
- Glutaredoxin (reduced) + GDP => DGDP + H2O + Glutaredoxin (oxidized) in the unknownCompartment1. Ribonucleoside-diphosphate reductase (GDP) (glutaredoxin), no gene assigned.
- DGDP + ATP <=> ADP + DGTP in the unknownCompartment1. Nucleoside-diphosphate kinase (ATP:dGDP) (EC 2.7.4.6), encoded by TMZ1T_RS16400.
- H2O + DGTP => H+ + Diphosphate + DGMP in the unknownCompartment1. Nucleoside triphosphate pyrophosphorylase (dgtp) (EC 3.6.1.-, 3.6.1.19, 3.6.1.9), encoded by TMZ1T_RS17715.
- ATP + DGMP <=> ADP + DGDP in the unknownCompartment1. Deoxyguanylate kinase (dGMP:ATP) (EC 2.7.4.12, 2.7.4.13, 2.7.4.8), encoded by TMZ1T_RS19470.
- DGMP + H2O => Phosphate + Deoxyguanosine in the unknownCompartment1. 5'-nucleotidase (dGMP) (EC 3.1.3.5, 3.1.3.89), encoded by TMZ1T_RS14410.
- ATP + Deoxyguanosine => H+ + ADP + DGMP in the unknownCompartment1. Deoxyguanosine kinase (EC 2.7.1.113, 2.7.1.145, 2.7.1.74), encoded by TMZ1T_RS13190.
- H2O + DGTP => Inorganic triphosphate + Deoxyguanosine in the unknownCompartment1. Nucleoside triphosphate tripolyhydrolase (EC 3.1.5.1), no gene assigned.
- GDP + Reduced thioredoxin => DGDP + Oxidized thioredoxin + H2O in the unknownCompartment1. Ribonucleoside-diphosphate reductase (GDP) (EC 1.17.4.1), no gene assigned.
- 2 GTP => Cyclic diguanosine monophosphate + 2 Diphosphate in the unknownCompartment1. Diguanylate cyclase, encoded by TMZ1T_RS18665 or TMZ1T_RS06790 or TMZ1T_RS07500.
- 5-Phosphoguanylyl(3->5)guanosine + H2O => H+ + 2 GMP in the unknownCompartment1. Linear diguanylate phosphodiesterase, no gene assigned.
- H+ + Malonate semialdehyde + NADPH => NADP+ + 3-Hydroxypropanoate in the unknownCompartment1. Malonic semialdehyde reductase (EC 1.1.1.-, 1.1.1.298), encoded by TMZ1T_RS03055.
- 2 H+ + 2 Flavodoxin reduced + ATP => DATP + H2O + 2 Flavodoxin semi oxidized in the unknownCompartment1. Ribonucleoside-triphosphate reductase (ATP) (flavodoxin), no gene assigned.
- 2 H+ + 2 Flavodoxin reduced + GTP => H2O + 2 Flavodoxin semi oxidized + DGTP in the unknownCompartment1. Ribonucleoside-triphosphate reductase (GTP) (flavodoxin), no gene assigned.
- H+ + 2 ATP => Diphosphate + P1,P4-Bis(5'-adenosyl) tetraphosphate in the unknownCompartment1. Ap4A synthetase (EC 2.7.7), no gene assigned.
- H2O + P1,P4-Bis(5'-adenosyl) tetraphosphate => 2 H+ + 2 ADP in the unknownCompartment1. Ap4A hydrolase (EC 3.6.1.41), encoded by TMZ1T_RS16705.
- Phosphoenolpyruvate + H+ + UDP => UTP + Pyruvate in the unknownCompartment1. Pyruvate kinase(2) (EC 2.7.1.40), encoded by TMZ1T_RS06340 or TMZ1T_RS07330.
- Phosphoenolpyruvate + H+ + GDP => GTP + Pyruvate in the unknownCompartment1. Pyruvate kinase(3) (EC 2.7.1.40), encoded by TMZ1T_RS06340 or TMZ1T_RS07330.
- ATP + Flavodoxin (reduced) - obsolete => DATP + H2O + Flavodoxin (oxidized) - obsolete in the unknownCompartment1. Ribonucleoside-triphosphate reductase (ATP) (flavodoxin), no gene assigned.
- GTP + Flavodoxin (reduced) - obsolete => H2O + DGTP + Flavodoxin (oxidized) - obsolete in the unknownCompartment1. Ribonucleoside-triphosphate reductase (GTP) (flavodoxin), no gene assigned.
- 5-Methylthioadenosine + Phosphate => Adenine + 5-Methylthio-5-deoxy-D-ribose 1-phosphate in the unknownCompartment1. 5 methylthioadenosine phosphorylase (EC 2.4.2.28), encoded by TMZ1T_RS14995.
- H2O + ADPribose => 2 H+ + Alpha-D-Ribose 5-phosphate + AMP in the unknownCompartment1. ADPribose diphosphatase (EC 3.6.1.13), encoded by TMZ1T_RS08685.
- ATP => Diphosphate + CAMP in the unknownCompartment1. Adenylate cyclase (EC 4.6.1.1), encoded by TMZ1T_RS00850 or TMZ1T_RS17115.
- H2O + CAMP => H+ + AMP in the unknownCompartment1. 3',5'-cyclic-nucleotide phosphodiesterase (EC 3.1.4.17, 3.1.4.53), encoded by TMZ1T_RS13660 or TMZ1T_RS15380 or TMZ1T_RS04510.
- GTP => Diphosphate + 3',5'-Cyclic GMP in the unknownCompartment1. Guanylate cyclase (EC 4.6.1.1, 4.6.1.2), encoded by TMZ1T_RS00850 or TMZ1T_RS17115.
- H2O + 3',5'-Cyclic GMP => H+ + GMP in the unknownCompartment1. 3',5'-cyclic-nucleotide phosphodiesterase (EC 3.1.4.17, 3.1.4.35), encoded by TMZ1T_RS13660 or TMZ1T_RS15380.
- H+ + ATP + H2O => Ammonium + ITP in the unknownCompartment1. ATP amine hydrolysis (spontaneous) (EC 3.5.4.17, 3.5.4.18), spontaneous (no gene).
- ITP + AMP <=> ADP + IDP in the unknownCompartment1. Adentylate kinase (ITP), encoded by TMZ1T_RS15460.
- H2O + ITP => H+ + IMP + Diphosphate in the unknownCompartment1. Nucleoside triphosphate pyrophosphorylase (itp) (EC 3.6.1.-, 3.6.1.8, 3.6.1.9), no gene assigned.
- H2O + ITP => H+ + Phosphate + IDP in the unknownCompartment1. Nucleoside-triphosphatase (ITP) (EC 3.6.1, 3.6.1.5), no gene assigned.
- H+ + H2O + Cytosine => Ammonium + Uracil in the unknownCompartment1. Cytosine deaminase (EC 3.5.4.1), encoded by TMZ1T_RS11945.
- H+ + H2O + GTP => XTP + Ammonium in the unknownCompartment1. GTP amine hydrolysis (spontaneous), spontaneous (no gene).
- XTP + H2O => H+ + Diphosphate + Xanthosine 5'-phosphate in the unknownCompartment1. Nucleoside triphosphate pyrophosphorylase (xtp) (EC 3.6.1.-, 3.6.1.66), no gene assigned.

Genes: TMZ1T_RS16400, TMZ1T_RS17715, TMZ1T_RS07845, TMZ1T_RS15460, TMZ1T_RS14410, TMZ1T_RS19470, TMZ1T_RS06550, TMZ1T_RS11915, TMZ1T_RS00395, TMZ1T_RS10760, TMZ1T_RS03260, TMZ1T_RS03145, TMZ1T_RS18510, TMZ1T_RS16705, TMZ1T_RS06570, TMZ1T_RS06150, TMZ1T_RS13660, TMZ1T_RS15380, TMZ1T_RS04510, TMZ1T_RS16685, TMZ1T_RS18665, TMZ1T_RS06790, TMZ1T_RS07500, TMZ1T_RS03055, TMZ1T_RS06340, TMZ1T_RS07330, TMZ1T_RS14995, TMZ1T_RS12755, TMZ1T_RS08685, TMZ1T_RS00850, TMZ1T_RS17115, TMZ1T_RS11945, TMZ1T_RS08210, TMZ1T_RS13190, TMZ1T_RS11950